Aromatic Compounds Degradation, B Ketoadipate pathway in an organism or community that the file does not name
Subsystem of C3M10 (sirno/niche_expansion_data), a genome-scale metabolic model of an organism or community that the file does not name. It holds 19 reactions and 17 genes.
The model file names no subsystems; reactions are grouped by the subsystem or pathway that their identifiers have in BiGG, VMH, KEGG or MetaCyc, so a group may be only a fragment of its pathway.

reaction | equation | compartment | EC | gene rule | PMID
4CMCOAS: 4-Coumarate:Coa Ligase (AMP-Forming) | ATP + Coenzyme A + Trans 4 Hydroxycinnamate → AMP + Diphosphate + P coumaroyl CoA C30H38N7O18P3S1 | cytosol | 6.2.1.12 | SEED_fig_6666666_304727_peg_745 | -
COCOAHA: Enoyl CoA hydratasealdolase | H2O + P coumaroyl CoA C30H38N7O18P3S1 → Acetyl-CoA + 4-Hydroxybenzaldehyde | cytosol | - | SEED_fig_6666666_304727_peg_3743 | -
4HBHYOX: 4 hydroxybenzoate NADPHoxygen oxidoreductase  3 hydroxylating | 4-Hydroxybenzoate + H+ + Nicotinamide adenine dinucleotide phosphate - reduced + O2 → H2O + Nicotinamide adenine dinucleotide phosphate + 3,4-Dihydroxybenzoate | cytosol | 1.14.13.33 | SEED_fig_6666666_304727_peg_544 | -
PCADYOX: Protocatechuate 3 4 dioxygenase | O2 + 3,4-Dihydroxybenzoate → 2 H+ + Cis,cis-Butadiene-1,2,4-tricarboxylate | cytosol | 1.13.11.3 | SEED_fig_6666666_304727_peg_541 and SEED_fig_6666666_304727_peg_542 | -
MUCCY_kt: MUCCY kt | H+ + Cis,cis-Butadiene-1,2,4-tricarboxylate → 4-Carboxymuconolactone | cytosol | 5.5.1.2 | SEED_fig_6666666_304727_peg_3447 | -
4CMLCL_kt: 4CMLCL kt | H+ + 4-Carboxymuconolactone → CO2 + 5-Oxo-4,5-dihydrofuran-2-acetate | cytosol | 4.1.1.44 | SEED_fig_6666666_304727_peg_543 | -
MUCLI: Mucolactone isomerase | Mucolactone ⇌ 5-Oxo-4,5-dihydrofuran-2-acetate | cytosol | 5.3.3.4 | - | -
OXOAEL: 3-oxoadipate enol-lactone hydrolase | H2O + 5-Oxo-4,5-dihydrofuran-2-acetate → H+ + 3-Oxoadipate | cytosol | 3.1.1.24 | SEED_fig_6666666_304727_peg_1759 or SEED_fig_6666666_304727_peg_3445 | -
3OADPCOAT: 3-oxoadipate CoA-transferase | Succinyl-CoA + 3-Oxoadipate → 3-Oxoadipyl-CoA + Succinate | cytosol | 2.8.3.6 | SEED_fig_6666666_304727_peg_552 | -
BZ12DOX: Benzoate 1,2-dioxygenase | H+ + Nicotinamide adenine dinucleotide - reduced + O2 + Benzoate → Nicotinamide adenine dinucleotide + Cis-1,2-Dihydroxycyclohexa-3,5-diene-1-carboxylate | cytosol | 1.14.12.10 | SEED_fig_6666666_304727_peg_2815 | -
BZDIOLDH: 1,2-dihydrodihydroxybenzoate dehydrogenase | Nicotinamide adenine dinucleotide + Cis-1,2-Dihydroxycyclohexa-3,5-diene-1-carboxylate → CO2 + Nicotinamide adenine dinucleotide - reduced + Catechol | cytosol | 1.3.1.25 | - | -
CATDOX: Catechol 1,2-dioxygenase; | O2 + Catechol → 2 H+ + Cis,cis-Muconate | cytosol | 1.13.11.1 | SEED_fig_6666666_304727_peg_135 | -
MUCCYCI: Muconate cycloisomerase | H+ + Cis,cis-Muconate ⇌ Mucolactone | cytosol | 5.5.1.1 | SEED_fig_6666666_304727_peg_3117 or SEED_fig_6666666_304727_peg_3530 | -
COALCDH: Coniferyl alcohol dehydrogenase | Nicotinamide adenine dinucleotide + Coniferol → H+ + Nicotinamide adenine dinucleotide - reduced + Coniferyl aldehyde | cytosol | - | - | -
COALDDH: Coniferyl aldehyde dehydrogenase | H2O + Nicotinamide adenine dinucleotide + Coniferyl aldehyde → 2 H+ + Nicotinamide adenine dinucleotide - reduced + Ferulate | cytosol | 1.2.1.68 | SEED_fig_6666666_304727_peg_785 | -
FERULCOAS: Feruloyl coenzyme A synthetase  AMP forming | ATP + Coenzyme A + Ferulate → AMP + Diphosphate + Feruloyl-CoA | cytosol | 6.2.1.34 | SEED_fig_6666666_304727_peg_745 | -
FCOAHA: Enoyl coa hydratasealdolase | H2O + Feruloyl-CoA → Acetyl-CoA + Vanillin | cytosol | 4.1.2.41 | SEED_fig_6666666_304727_peg_3743 | -
VNDH: VanillinNAD oxidoreductase | H2O + Nicotinamide adenine dinucleotide + Vanillin → 2 H+ + Nicotinamide adenine dinucleotide - reduced + Vanillate | cytosol | 1.2.1.67 | - | -
VNTDM: Vanillateoxygen oxidoreductase  demethylating | H+ + Nicotinamide adenine dinucleotide - reduced + O2 + Vanillate → Formaldehyde + H2O + Nicotinamide adenine dinucleotide + 3,4-Dihydroxybenzoate | cytosol | 1.14.13.82 | SEED_fig_6666666_304727_peg_2971 and SEED_fig_6666666_304727_peg_697 | -